Tryptophan metabolism in an organism or community that the file does not name
Subsystem of iHsaEC21_CLEAN_with_HMPV_VBOF (MSBIDynamics/HMPV-Host-VBOF), a genome-scale metabolic model of an organism or community that the file does not name. It holds 16 reactions and 21 genes.
The model file names no subsystems; reactions are grouped by the subsystem or pathway that their identifiers have in BiGG, VMH, KEGG or MetaCyc, so a group may be only a fragment of its pathway.

- H2O + (2Z,4E)-2-amino-6-oxohexa-2,4-dienoate + NAD+ <-> (2Z,4E)-2-aminomuconate + NADH + 2 H+ in the CCO-CYTOSOL. 1.2.1.32-RXN, encoded by ALDH8A1 [HS04229]. Rhea 14470; KEGG R03889.
- H2O + (indol-3-yl)acetaldehyde + NAD+ <-> (indol-3-yl)acetate + NADH + 2 H+ in the CCO-MIT-LUM. RXN-10715 (EC 1.2.1.3), encoded by ALDH3A2 [HS01061]. KEGG R02678.
- (indol-3-yl)acetamide + H2O <-> (indol-3-yl)acetate + Ammonium in the CCO-CYTOSOL. RXNN-404 (EC 3.5.1.4), encoded by SGSH [HS11629]. Rhea 34372; KEGG R03096.
- (indole-3-yl)acetonitrile + 2 H2O <-> (indol-3-yl)acetate + Ammonium in the CCO-CYTOSOL. RXN-1404 (EC 3.5.5.1), encoded by NIT1 [HS08330] or NIT2 [HS03733]. Rhea 45777; KEGG R03093.
- 2-oxoadipate + NAD+ + CoA <-> CO2 + NADH + glutaryl-CoA in the CCO-MIT-LUM. 2-KETO-ADIPATE-DEHYDROG-RXN (EC 1.2.1.-), encoded by OGDH [HS02832] or DHTKD1 [HS11585]. Rhea 30796; KEGG R01933.
- oxygen + L-tryptophan <-> N-Formyl-L-kynurenine in the CCO-CYTOSOL. RXN-8665 (EC 1.13.11.11, 1.13.11.52), encoded by TDO2 [HS07771] or IDO2 [G66_37884] or IDO1 [HS05502]. Rhea 24536; KEGG R00678.
- N-Formyl-L-kynurenine + H2O <-> L-kynurenine + Formate + H+ in the CCO-CYTOSOL. ARYLFORMAMIDASE-RXN (EC 3.5.1.9), encoded by AFMID [G66_33844]. Rhea 13010; KEGG R01959.
- L-kynurenine + 2-Oxoglutarate <-> 4-(2-aminophenyl)-2,4-dioxobutanoate + glutamate in the CCO-CYTOSOL. 2.6.1.7-RXN, encoded by AADAT [HS03239] or GOT2 [HS04858] or CCBL1 [G_11453] or CCBL2 [HS06422]. Rhea 20964; KEGG R01956.
- 3-hydroxy-L-kynurenine + 2-Oxoglutarate <-> 4-(2-amino-3-hydroxyphenyl)-2,4-dioxobutanoate + glutamate in the CCO-CYTOSOL. RXN-10721 (EC 2.6.1.7), encoded by CCBL1 [G_11453] or AADAT [HS03239] or CCBL2 [HS06422]. KEGG R04171.
- L-kynurenine + H2O <-> anthranilate + L-alanine + H+ in the CCO-CYTOSOL. KYNURENINASE-RXN (EC 3.7.1.3), encoded by KYNU [HS03952]. Rhea 16814; KEGG R00987.
- H2O + 3-hydroxy-L-kynurenine <-> L-alanine + 3-hydroxyanthranilate + H+ in the CCO-CYTOSOL. 3-HYDROXY-KYNURENINASE-RXN (EC 3.7.1.3), encoded by KYNU [HS03952]. Rhea 25144; KEGG R02668.
- oxygen + 3-hydroxyanthranilate <-> 2-amino-3-carboxymuconate-6-semialdehyde in the CCO-CYTOSOL. 1.13.11.6-RXN, encoded by HAAO [HS08749]. Rhea 17956; KEGG R02665.
- L-kynurenine + NADPH + oxygen + H+ <-> H2O + 3-hydroxy-L-kynurenine + NADP+ in the CCO-CYTOSOL. KYNURENINE-3-MONOOXYGENASE-RXN (EC 1.14.13.9), encoded by KMO [HS04082]. Rhea 20546; KEGG R01960.
- oxygen + serotonin + H2O <-> hydrogen peroxide + 5-hydroxyindole acetaldehyde + Ammonium in the CCO-CYTOSOL. RXN-10778 (EC 1.4.3.4), encoded by MAOB [HS00966] or MAOA [HS01798]. KEGG R02908.
- H2O + 5-hydroxyindole acetaldehyde + NAD+ <-> 5-hydroxyindole acetate + NADH + 2 H+ in the CCO-CYTOSOL. RXN-10780 (EC 1.2.1.3), encoded by ALDH2 [HS03395] or ALDH3A2 [HS01061]. Rhea 31216; KEGG R04903.
- oxygen + tryptamine + H2O <-> hydrogen peroxide + (indol-3-yl)acetaldehyde + Ammonium in the CCO-CYTOSOL. RXN-1401 (EC 1.4.3.4), encoded by MAOA [HS01798] or MAOB [HS00966]. KEGG R02173.